workspaceWorkingMsiModel25Aug (franciscozorrilla/Chalmers-iGEM2018): Tyrosine, Tryptophan, and Phenylalanine Metabolism
Organism: an organism or community that the file does not name
4 reactions.
The model file names no subsystems; reactions are grouped by the subsystem or pathway that their identifiers have in BiGG, VMH, KEGG or MetaCyc, so a group may be only a fragment of its pathway.

- D-Fructose 1,6-bisphosphate + NAD+ ⇌ NADH + 4-ketofructose 1,6-bisphosphate in the system. fructose-bisphosphate oxidase, no gene assigned.
- 4-ketofructose 1,6-bisphosphate ⇌ Phosphate + 4,5-diketo-6-deoxyfructose 1-phosphate in the system. 4-ketofructose 1,6-bisphosphate phosphatase, no gene assigned.
- NADH + 4,5-diketo-6-deoxyfructose 1-phosphate ⇌ NAD+ + 6-deoxy-5-ketofructose 1-phosphate in the system. 6-deoxy-5-ketofructose 1-phosphate synthase, no gene assigned.
- NADH + 6-deoxy-5-ketofructose 1-phosphate ⇌ 6-deoxy-5-ketomannitol 1-phosphate + NAD+ in the system. 6-deoxy-5-ketofructose 1-phosphate reductase, no gene assigned.